Calvin-Benson-Bassham cycle in an organism or community that the file does not name (part 1 of 2)
Subsystem of ViNE_precursor (diCenzo-GC/ViNE_Reconstruction), a genome-scale metabolic model of an organism or community that the file does not name. It holds 115 reactions and 328 genes.

1. fructose-bisphosphate aldolase (Leave_F16ALDOLASE-RXN_C)
   Leave_FRUCTOSE-16-DIPHOSPHATE ⇌ Leave_DIHYDROXY-ACETONE-PHOSPHATE + Leave_GAP  (C)
   Genes: Leave_MtrunA17Chr1g0179211 or Leave_MtrunA17Chr4R0220730 or Leave_MtrunA17Chr4g0035981 or Leave_MtrunA17Chr5g0429031 or Leave_MtrunA17Chr5g0429051 or Leave_MtrunA17Chr1g0208961 or Leave_MtrunA17Chr7R0297360 or Leave_MtrunA17Chr7g0265811

2. phosphoglycerate kinase (Leave_PHOSGLYPHOS-RXN_C)
   Leave_ATP + Leave_G3P ⇌ Leave_ADP + Leave_DPG  (C)
   Genes: Leave_MtrunA17Chr6g0457691 or Leave_MtrunA17Chr2g0310621 or Leave_MtrunA17Chr2g0310611

3. ribulose-phosphate 3-epimerase (Leave_RIBULP3EPIM-RXN_C)
   Leave_RIBULOSE-5P ⇌ Leave_XYLULOSE-5-PHOSPHATE  (C)
   Genes: Leave_MtrunA17Chr7g0225861 or Leave_MtrunA17Chr3g0095051 or Leave_MtrunA17Chr4g0060951

4. fructose-bisphosphate aldolase (Leave_F16ALDOLASE-RXN_H)
   Leave_FRUCTOSE-16-DIPHOSPHATE ⇌ Leave_DIHYDROXY-ACETONE-PHOSPHATE + Leave_GAP  (H)
   Genes: Leave_MtrunA17Chr1g0179211 or Leave_MtrunA17Chr4R0220730 or Leave_MtrunA17Chr4g0035981 or Leave_MtrunA17Chr5g0429031 or Leave_MtrunA17Chr5g0429051 or Leave_MtrunA17Chr1g0208981 or Leave_MtrunA17Chr5g0447091 or Leave_MtrunA17Chr1g0208961 or Leave_MtrunA17Chr7R0297360 or Leave_MtrunA17Chr7g0265811 or Leave_MtrunA17Chr4g0035951 or Leave_MtrunA17Chr1g0160931

5. SEDOBISALDOL-RXN (Leave_SEDOBISALDOL-RXN_H)
   Leave_DIHYDROXY-ACETONE-PHOSPHATE + Leave_ERYTHROSE-4P → Leave_D-SEDOHEPTULOSE-1-7-P2  (H)

6. sedoheptulose-bisphosphatase (Leave_SEDOHEPTULOSE-BISPHOSPHATASE-RXN_H)
   Leave_WATER + Leave_D-SEDOHEPTULOSE-1-7-P2 → Leave_Pi + Leave_D-SEDOHEPTULOSE-7-P  (H)
   Genes: Leave_MtrunA17Chr3g0113101

7. transketolase (Leave_1TRANSKETO-RXN_H)
   Leave_GAP + Leave_D-SEDOHEPTULOSE-7-P ⇌ Leave_XYLULOSE-5-PHOSPHATE + Leave_RIBOSE-5P  (H)
   Genes: Leave_MtrunA17Chr1g0213271 or Leave_MtrunA17Chr4g0011301

8. D-Fructose 6-phosphate:D-glyceraldehyde-3-phosphate glycolaldehyde transferase (Leave_2TRANSKETO-RXN_H)
   Leave_XYLULOSE-5-PHOSPHATE + Leave_ERYTHROSE-4P ⇌ Leave_GAP + Leave_FRUCTOSE-6P  (H)
   Genes: Leave_MtrunA17Chr1g0213271 or Leave_MtrunA17Chr4g0011301

9. ribulose-phosphate 3-epimerase (Leave_RIBULP3EPIM-RXN_H)
   Leave_RIBULOSE-5P ⇌ Leave_XYLULOSE-5-PHOSPHATE  (H)
   Genes: Leave_MtrunA17Chr7g0225861 or Leave_MtrunA17Chr3g0095051 or Leave_MtrunA17Chr4g0060951

10. phosphoribulokinase (Leave_PHOSPHORIBULOKINASE-RXN_H)
   Leave_ATP + Leave_RIBULOSE-5P → Leave_PROTON + Leave_ADP + Leave_D-RIBULOSE-15-P2  (H)
   Genes: Leave_MtrunA17Chr5g0409821

11. phosphoglycerate kinase (Leave_PHOSGLYPHOS-RXN_H)
   Leave_ATP + Leave_G3P ⇌ Leave_ADP + Leave_DPG  (H)
   Genes: Leave_MtrunA17Chr6g0457691 or Leave_MtrunA17Chr2g0310621 or Leave_MtrunA17Chr2g0310611 or Leave_MtrunA17Chr2g0310601

12. glyceraldehyde-3-phosphate dehydrogenase (NADP+) (phosphorylating) (Leave_1.2.1.13-RXN_H)
   Leave_PROTON + Leave_NADPH + Leave_DPG → Leave_Pi + Leave_GAP + Leave_NADP  (H)
   Genes: Leave_MtrunA17Chr8g0357071 or Leave_MtrunA17Chr8g0360951 or Leave_MtrunA17Chr8g0360961 or Leave_MtrunA17Chr3g0122971 or Leave_MtrunA17Chr4g0057861 or Leave_MtrunA17Chr2g0310421 or Leave_MtrunA17Chr4g0074171 or Leave_MtrunA17Chr1g0149961 or Leave_MtrunA17Chr3g0144151 or Leave_MtrunA17Chr6g0458861 or Leave_MtrunA17Chr7g0252641

13. ribulose-bisphosphate carboxylase (Leave_RIBULOSE-BISPHOSPHATE-CARBOXYLASE-RXN_H)
   Leave_CARBON-DIOXIDE + Leave_WATER + Leave_D-RIBULOSE-15-P2 → 2 Leave_PROTON + 2 Leave_G3P  (H)
   Genes: Leave_MtrunA17Chr7g0215381 or Leave_MtrunA17Chr7g0215421 or Leave_MtrunA17Chr7g0215431 or Leave_MtrunA17Chr4g0072241 or Leave_MtrunA17Chr6g0457461 or Leave_MtrunA17Chr7g0276021 or Leave_MtrunA17Chr7g0246961 or Leave_MtrunA17Chr4g0016361 or Leave_MtrunA17Chr6g0457471 or Leave_MtrunA17Chr6g0470731 or Leave_MtrunA17Chr5R0187960 or Leave_MtrunA17Chr1g0213131 or Leave_MtrunA17Chr1g0213141

14. phosphoglycerate kinase (Leave_PHOSGLYPHOS-RXN_M)
   Leave_ATP + Leave_G3P ⇌ Leave_ADP + Leave_DPG  (M)
   Genes: Leave_MtrunA17Chr6g0457691 or Leave_MtrunA17Chr2g0310601

15. glyceraldehyde-3-phosphate dehydrogenase (NADP+) (phosphorylating) (Leave_1.2.1.13-RXN_M)
   Leave_PROTON + Leave_NADPH + Leave_DPG → Leave_Pi + Leave_NADP + Leave_GAP  (M)
   Genes: Leave_MtrunA17Chr8g0357071 or Leave_MtrunA17Chr8g0360951 or Leave_MtrunA17Chr8g0360961 or Leave_MtrunA17Chr3g0122971 or Leave_MtrunA17Chr4g0057861 or Leave_MtrunA17Chr2g0310421 or Leave_MtrunA17Chr4g0074171 or Leave_MtrunA17Chr3g0144151 or Leave_MtrunA17Chr6g0458861

16. glyceraldehyde-3-phosphate dehydrogenase (NADP+) (phosphorylating) (Leave_1.2.1.13-RXN_V)
   Leave_PROTON + Leave_NADPH + Leave_DPG → Leave_NADP + Leave_Pi + Leave_GAP  (V)
   Genes: Leave_MtrunA17Chr8g0357071 or Leave_MtrunA17Chr8g0360951 or Leave_MtrunA17Chr8g0360961 or Leave_MtrunA17Chr4g0057861 or Leave_MtrunA17Chr2g0310421 or Leave_MtrunA17Chr4g0074171 or Leave_MtrunA17Chr3g0144151 or Leave_MtrunA17Chr6g0458861

17. fructose-bisphosphate aldolase (Root_F16ALDOLASE-RXN_C)
   Root_FRUCTOSE-16-DIPHOSPHATE ⇌ Root_DIHYDROXY-ACETONE-PHOSPHATE + Root_GAP  (C)
   Genes: Root_MtrunA17Chr1g0179211 or Root_MtrunA17Chr4R0220730 or Root_MtrunA17Chr4g0035981 or Root_MtrunA17Chr5g0429031 or Root_MtrunA17Chr5g0429051 or Root_MtrunA17Chr1g0208961 or Root_MtrunA17Chr7R0297360 or Root_MtrunA17Chr7g0265811

18. phosphoglycerate kinase (Root_PHOSGLYPHOS-RXN_C)
   Root_ATP + Root_G3P ⇌ Root_ADP + Root_DPG  (C)
   Genes: Root_MtrunA17Chr6g0457691 or Root_MtrunA17Chr2g0310621 or Root_MtrunA17Chr2g0310611

19. ribulose-phosphate 3-epimerase (Root_RIBULP3EPIM-RXN_C)
   Root_RIBULOSE-5P ⇌ Root_XYLULOSE-5-PHOSPHATE  (C)
   Genes: Root_MtrunA17Chr7g0225861 or Root_MtrunA17Chr3g0095051 or Root_MtrunA17Chr4g0060951

20. fructose-bisphosphate aldolase (Root_F16ALDOLASE-RXN_H)
   Root_FRUCTOSE-16-DIPHOSPHATE ⇌ Root_DIHYDROXY-ACETONE-PHOSPHATE + Root_GAP  (H)
   Genes: Root_MtrunA17Chr1g0179211 or Root_MtrunA17Chr4R0220730 or Root_MtrunA17Chr4g0035981 or Root_MtrunA17Chr5g0429031 or Root_MtrunA17Chr5g0429051 or Root_MtrunA17Chr1g0208981 or Root_MtrunA17Chr5g0447091 or Root_MtrunA17Chr1g0208961 or Root_MtrunA17Chr7R0297360 or Root_MtrunA17Chr7g0265811 or Root_MtrunA17Chr4g0035951 or Root_MtrunA17Chr1g0160931

21. transketolase (Root_1TRANSKETO-RXN_H)
   Root_GAP + Root_D-SEDOHEPTULOSE-7-P ⇌ Root_XYLULOSE-5-PHOSPHATE + Root_RIBOSE-5P  (H)
   Genes: Root_MtrunA17Chr1g0213271 or Root_MtrunA17Chr4g0011301

22. D-Fructose 6-phosphate:D-glyceraldehyde-3-phosphate glycolaldehyde transferase (Root_2TRANSKETO-RXN_H)
   Root_XYLULOSE-5-PHOSPHATE + Root_ERYTHROSE-4P ⇌ Root_GAP + Root_FRUCTOSE-6P  (H)
   Genes: Root_MtrunA17Chr1g0213271 or Root_MtrunA17Chr4g0011301

23. ribulose-phosphate 3-epimerase (Root_RIBULP3EPIM-RXN_H)
   Root_RIBULOSE-5P ⇌ Root_XYLULOSE-5-PHOSPHATE  (H)
   Genes: Root_MtrunA17Chr7g0225861 or Root_MtrunA17Chr3g0095051 or Root_MtrunA17Chr4g0060951

24. phosphoribulokinase (Root_PHOSPHORIBULOKINASE-RXN_H)
   Root_ATP + Root_RIBULOSE-5P → Root_PROTON + Root_ADP + Root_D-RIBULOSE-15-P2  (H)
   Genes: Root_MtrunA17Chr5g0409821

25. phosphoglycerate kinase (Root_PHOSGLYPHOS-RXN_H)
   Root_ATP + Root_G3P ⇌ Root_ADP + Root_DPG  (H)
   Genes: Root_MtrunA17Chr6g0457691 or Root_MtrunA17Chr2g0310621 or Root_MtrunA17Chr2g0310611 or Root_MtrunA17Chr2g0310601

26. glyceraldehyde-3-phosphate dehydrogenase (NADP+) (phosphorylating) (Root_1.2.1.13-RXN_H)
   Root_PROTON + Root_NADPH + Root_DPG → Root_Pi + Root_GAP + Root_NADP  (H)
   Genes: Root_MtrunA17Chr8g0357071 or Root_MtrunA17Chr8g0360951 or Root_MtrunA17Chr8g0360961 or Root_MtrunA17Chr3g0122971 or Root_MtrunA17Chr4g0057861 or Root_MtrunA17Chr2g0310421 or Root_MtrunA17Chr4g0074171 or Root_MtrunA17Chr1g0149961 or Root_MtrunA17Chr3g0144151 or Root_MtrunA17Chr6g0458861 or Root_MtrunA17Chr7g0252641

27. ribulose-bisphosphate carboxylase (Root_RIBULOSE-BISPHOSPHATE-CARBOXYLASE-RXN_H)
   Root_CARBON-DIOXIDE + Root_WATER + Root_D-RIBULOSE-15-P2 → 2 Root_PROTON + 2 Root_G3P  (H)
   Genes: Root_MtrunA17Chr7g0215381 or Root_MtrunA17Chr7g0215421 or Root_MtrunA17Chr7g0215431 or Root_MtrunA17Chr4g0072241 or Root_MtrunA17Chr6g0457461 or Root_MtrunA17Chr7g0276021 or Root_MtrunA17Chr7g0246961 or Root_MtrunA17Chr4g0016361 or Root_MtrunA17Chr6g0457471 or Root_MtrunA17Chr6g0470731 or Root_MtrunA17Chr5R0187960 or Root_MtrunA17Chr1g0213131 or Root_MtrunA17Chr1g0213141

28. phosphoglycerate kinase (Root_PHOSGLYPHOS-RXN_M)
   Root_ATP + Root_G3P ⇌ Root_ADP + Root_DPG  (M)
   Genes: Root_MtrunA17Chr6g0457691 or Root_MtrunA17Chr2g0310601

29. glyceraldehyde-3-phosphate dehydrogenase (NADP+) (phosphorylating) (Root_1.2.1.13-RXN_M)
   Root_PROTON + Root_NADPH + Root_DPG → Root_Pi + Root_NADP + Root_GAP  (M)
   Genes: Root_MtrunA17Chr8g0357071 or Root_MtrunA17Chr8g0360951 or Root_MtrunA17Chr8g0360961 or Root_MtrunA17Chr3g0122971 or Root_MtrunA17Chr4g0057861 or Root_MtrunA17Chr2g0310421 or Root_MtrunA17Chr4g0074171 or Root_MtrunA17Chr3g0144151 or Root_MtrunA17Chr6g0458861

30. glyceraldehyde-3-phosphate dehydrogenase (NADP+) (phosphorylating) (Root_1.2.1.13-RXN_V)
   Root_PROTON + Root_NADPH + Root_DPG → Root_NADP + Root_Pi + Root_GAP  (V)
   Genes: Root_MtrunA17Chr8g0357071 or Root_MtrunA17Chr8g0360951 or Root_MtrunA17Chr8g0360961 or Root_MtrunA17Chr4g0057861 or Root_MtrunA17Chr2g0310421 or Root_MtrunA17Chr4g0074171 or Root_MtrunA17Chr3g0144151 or Root_MtrunA17Chr6g0458861

31. fructose-bisphosphate aldolase (NoduleI_F16ALDOLASE-RXN_C)
   NoduleI_FRUCTOSE-16-DIPHOSPHATE ⇌ NoduleI_DIHYDROXY-ACETONE-PHOSPHATE + NoduleI_GAP  (C)
   Genes: NoduleI_MtrunA17Chr1g0179211 or NoduleI_MtrunA17Chr4R0220730 or NoduleI_MtrunA17Chr4g0035981 or NoduleI_MtrunA17Chr5g0429031 or NoduleI_MtrunA17Chr5g0429051 or NoduleI_MtrunA17Chr1g0208961 or NoduleI_MtrunA17Chr7R0297360 or NoduleI_MtrunA17Chr7g0265811

32. phosphoglycerate kinase (NoduleI_PHOSGLYPHOS-RXN_C)
   NoduleI_ATP + NoduleI_G3P ⇌ NoduleI_ADP + NoduleI_DPG  (C)
   Genes: NoduleI_MtrunA17Chr6g0457691 or NoduleI_MtrunA17Chr2g0310621 or NoduleI_MtrunA17Chr2g0310611

33. ribulose-phosphate 3-epimerase (NoduleI_RIBULP3EPIM-RXN_C)
   NoduleI_RIBULOSE-5P ⇌ NoduleI_XYLULOSE-5-PHOSPHATE  (C)
   Genes: NoduleI_MtrunA17Chr7g0225861 or NoduleI_MtrunA17Chr3g0095051 or NoduleI_MtrunA17Chr4g0060951

34. fructose-bisphosphate aldolase (NoduleI_F16ALDOLASE-RXN_H)
   NoduleI_FRUCTOSE-16-DIPHOSPHATE ⇌ NoduleI_DIHYDROXY-ACETONE-PHOSPHATE + NoduleI_GAP  (H)
   Genes: NoduleI_MtrunA17Chr1g0179211 or NoduleI_MtrunA17Chr4R0220730 or NoduleI_MtrunA17Chr4g0035981 or NoduleI_MtrunA17Chr5g0429031 or NoduleI_MtrunA17Chr5g0429051 or NoduleI_MtrunA17Chr1g0208981 or NoduleI_MtrunA17Chr5g0447091 or NoduleI_MtrunA17Chr1g0208961 or NoduleI_MtrunA17Chr7R0297360 or NoduleI_MtrunA17Chr7g0265811 or NoduleI_MtrunA17Chr4g0035951 or NoduleI_MtrunA17Chr1g0160931

35. SEDOBISALDOL-RXN (NoduleI_SEDOBISALDOL-RXN_H)
   NoduleI_DIHYDROXY-ACETONE-PHOSPHATE + NoduleI_ERYTHROSE-4P → NoduleI_D-SEDOHEPTULOSE-1-7-P2  (H)

36. sedoheptulose-bisphosphatase (NoduleI_SEDOHEPTULOSE-BISPHOSPHATASE-RXN_H)
   NoduleI_WATER + NoduleI_D-SEDOHEPTULOSE-1-7-P2 → NoduleI_Pi + NoduleI_D-SEDOHEPTULOSE-7-P  (H)
   Genes: NoduleI_MtrunA17Chr3g0113101

37. transketolase (NoduleI_1TRANSKETO-RXN_H)
   NoduleI_GAP + NoduleI_D-SEDOHEPTULOSE-7-P ⇌ NoduleI_XYLULOSE-5-PHOSPHATE + NoduleI_RIBOSE-5P  (H)
   Genes: NoduleI_MtrunA17Chr1g0213271 or NoduleI_MtrunA17Chr4g0011301

38. D-Fructose 6-phosphate:D-glyceraldehyde-3-phosphate glycolaldehyde transferase (NoduleI_2TRANSKETO-RXN_H)
   NoduleI_XYLULOSE-5-PHOSPHATE + NoduleI_ERYTHROSE-4P ⇌ NoduleI_GAP + NoduleI_FRUCTOSE-6P  (H)
   Genes: NoduleI_MtrunA17Chr1g0213271 or NoduleI_MtrunA17Chr4g0011301

39. ribulose-phosphate 3-epimerase (NoduleI_RIBULP3EPIM-RXN_H)
   NoduleI_RIBULOSE-5P ⇌ NoduleI_XYLULOSE-5-PHOSPHATE  (H)
   Genes: NoduleI_MtrunA17Chr7g0225861 or NoduleI_MtrunA17Chr3g0095051 or NoduleI_MtrunA17Chr4g0060951

40. phosphoribulokinase (NoduleI_PHOSPHORIBULOKINASE-RXN_H)
   NoduleI_ATP + NoduleI_RIBULOSE-5P → NoduleI_PROTON + NoduleI_ADP + NoduleI_D-RIBULOSE-15-P2  (H)
   Genes: NoduleI_MtrunA17Chr5g0409821

41. phosphoglycerate kinase (NoduleI_PHOSGLYPHOS-RXN_H)
   NoduleI_G3P + NoduleI_ATP ⇌ NoduleI_ADP + NoduleI_DPG  (H)
   Genes: NoduleI_MtrunA17Chr6g0457691 or NoduleI_MtrunA17Chr2g0310621 or NoduleI_MtrunA17Chr2g0310611 or NoduleI_MtrunA17Chr2g0310601

42. glyceraldehyde-3-phosphate dehydrogenase (NADP+) (phosphorylating) (NoduleI_1.2.1.13-RXN_H)
   NoduleI_PROTON + NoduleI_NADPH + NoduleI_DPG → NoduleI_Pi + NoduleI_GAP + NoduleI_NADP  (H)
   Genes: NoduleI_MtrunA17Chr8g0357071 or NoduleI_MtrunA17Chr8g0360951 or NoduleI_MtrunA17Chr8g0360961 or NoduleI_MtrunA17Chr3g0122971 or NoduleI_MtrunA17Chr4g0057861 or NoduleI_MtrunA17Chr2g0310421 or NoduleI_MtrunA17Chr4g0074171 or NoduleI_MtrunA17Chr1g0149961 or NoduleI_MtrunA17Chr3g0144151 or NoduleI_MtrunA17Chr6g0458861 or NoduleI_MtrunA17Chr7g0252641

43. ribulose-bisphosphate carboxylase (NoduleI_RIBULOSE-BISPHOSPHATE-CARBOXYLASE-RXN_H)
   NoduleI_WATER + NoduleI_CARBON-DIOXIDE + NoduleI_D-RIBULOSE-15-P2 → 2 NoduleI_PROTON + 2 NoduleI_G3P  (H)
   Genes: NoduleI_MtrunA17Chr7g0215381 or NoduleI_MtrunA17Chr7g0215421 or NoduleI_MtrunA17Chr7g0215431 or NoduleI_MtrunA17Chr4g0072241 or NoduleI_MtrunA17Chr6g0457461 or NoduleI_MtrunA17Chr7g0276021 or NoduleI_MtrunA17Chr7g0246961 or NoduleI_MtrunA17Chr4g0016361 or NoduleI_MtrunA17Chr6g0457471 or NoduleI_MtrunA17Chr6g0470731 or NoduleI_MtrunA17Chr5R0187960 or NoduleI_MtrunA17Chr1g0213131 or NoduleI_MtrunA17Chr1g0213141

44. phosphoglycerate kinase (NoduleI_PHOSGLYPHOS-RXN_M)
   NoduleI_ATP + NoduleI_G3P ⇌ NoduleI_ADP + NoduleI_DPG  (M)
   Genes: NoduleI_MtrunA17Chr6g0457691 or NoduleI_MtrunA17Chr2g0310601

45. glyceraldehyde-3-phosphate dehydrogenase (NADP+) (phosphorylating) (NoduleI_1.2.1.13-RXN_M)
   NoduleI_PROTON + NoduleI_NADPH + NoduleI_DPG → NoduleI_Pi + NoduleI_NADP + NoduleI_GAP  (M)
   Genes: NoduleI_MtrunA17Chr8g0357071 or NoduleI_MtrunA17Chr8g0360951 or NoduleI_MtrunA17Chr8g0360961 or NoduleI_MtrunA17Chr3g0122971 or NoduleI_MtrunA17Chr4g0057861 or NoduleI_MtrunA17Chr2g0310421 or NoduleI_MtrunA17Chr4g0074171 or NoduleI_MtrunA17Chr3g0144151 or NoduleI_MtrunA17Chr6g0458861

46. phosphoglycerate kinase (NoduleI_PHOSGLYPHOS-RXN_V)
   NoduleI_G3P + NoduleI_ATP ⇌ NoduleI_DPG + NoduleI_ADP  (V)
   Genes: NoduleI_MtrunA17Chr6g0457691 or NoduleI_MtrunA17Chr2g0310621 or NoduleI_MtrunA17Chr2g0310611

47. glyceraldehyde-3-phosphate dehydrogenase (NADP+) (phosphorylating) (NoduleI_1.2.1.13-RXN_V)
   NoduleI_PROTON + NoduleI_NADPH + NoduleI_DPG → NoduleI_Pi + NoduleI_NADP + NoduleI_GAP  (V)
   Genes: NoduleI_MtrunA17Chr8g0357071 or NoduleI_MtrunA17Chr8g0360951 or NoduleI_MtrunA17Chr8g0360961 or NoduleI_MtrunA17Chr4g0057861 or NoduleI_MtrunA17Chr2g0310421 or NoduleI_MtrunA17Chr4g0074171 or NoduleI_MtrunA17Chr3g0144151 or NoduleI_MtrunA17Chr6g0458861

48. fructose-bisphosphate aldolase (NoduleIId_F16ALDOLASE-RXN_C)
   NoduleIId_FRUCTOSE-16-DIPHOSPHATE ⇌ NoduleIId_DIHYDROXY-ACETONE-PHOSPHATE + NoduleIId_GAP  (C)
   Genes: NoduleIId_MtrunA17Chr1g0179211 or NoduleIId_MtrunA17Chr4R0220730 or NoduleIId_MtrunA17Chr4g0035981 or NoduleIId_MtrunA17Chr5g0429031 or NoduleIId_MtrunA17Chr5g0429051 or NoduleIId_MtrunA17Chr1g0208961 or NoduleIId_MtrunA17Chr7R0297360 or NoduleIId_MtrunA17Chr7g0265811

49. phosphoglycerate kinase (NoduleIId_PHOSGLYPHOS-RXN_C)
   NoduleIId_ATP + NoduleIId_G3P ⇌ NoduleIId_ADP + NoduleIId_DPG  (C)
   Genes: NoduleIId_MtrunA17Chr6g0457691 or NoduleIId_MtrunA17Chr2g0310621 or NoduleIId_MtrunA17Chr2g0310611

50. ribulose-phosphate 3-epimerase (NoduleIId_RIBULP3EPIM-RXN_C)
   NoduleIId_RIBULOSE-5P ⇌ NoduleIId_XYLULOSE-5-PHOSPHATE  (C)
   Genes: NoduleIId_MtrunA17Chr7g0225861 or NoduleIId_MtrunA17Chr3g0095051 or NoduleIId_MtrunA17Chr4g0060951

51. fructose-bisphosphate aldolase (NoduleIId_F16ALDOLASE-RXN_H)
   NoduleIId_FRUCTOSE-16-DIPHOSPHATE ⇌ NoduleIId_DIHYDROXY-ACETONE-PHOSPHATE + NoduleIId_GAP  (H)
   Genes: NoduleIId_MtrunA17Chr1g0179211 or NoduleIId_MtrunA17Chr4R0220730 or NoduleIId_MtrunA17Chr4g0035981 or NoduleIId_MtrunA17Chr5g0429031 or NoduleIId_MtrunA17Chr5g0429051 or NoduleIId_MtrunA17Chr1g0208981 or NoduleIId_MtrunA17Chr5g0447091 or NoduleIId_MtrunA17Chr1g0208961 or NoduleIId_MtrunA17Chr7R0297360 or NoduleIId_MtrunA17Chr7g0265811 or NoduleIId_MtrunA17Chr4g0035951 or NoduleIId_MtrunA17Chr1g0160931

52. SEDOBISALDOL-RXN (NoduleIId_SEDOBISALDOL-RXN_H)
   NoduleIId_DIHYDROXY-ACETONE-PHOSPHATE + NoduleIId_ERYTHROSE-4P → NoduleIId_D-SEDOHEPTULOSE-1-7-P2  (H)

53. sedoheptulose-bisphosphatase (NoduleIId_SEDOHEPTULOSE-BISPHOSPHATASE-RXN_H)
   NoduleIId_WATER + NoduleIId_D-SEDOHEPTULOSE-1-7-P2 → NoduleIId_Pi + NoduleIId_D-SEDOHEPTULOSE-7-P  (H)
   Genes: NoduleIId_MtrunA17Chr3g0113101

54. transketolase (NoduleIId_1TRANSKETO-RXN_H)
   NoduleIId_GAP + NoduleIId_D-SEDOHEPTULOSE-7-P ⇌ NoduleIId_XYLULOSE-5-PHOSPHATE + NoduleIId_RIBOSE-5P  (H)
   Genes: NoduleIId_MtrunA17Chr1g0213271 or NoduleIId_MtrunA17Chr4g0011301

55. D-Fructose 6-phosphate:D-glyceraldehyde-3-phosphate glycolaldehyde transferase (NoduleIId_2TRANSKETO-RXN_H)
   NoduleIId_XYLULOSE-5-PHOSPHATE + NoduleIId_ERYTHROSE-4P ⇌ NoduleIId_GAP + NoduleIId_FRUCTOSE-6P  (H)
   Genes: NoduleIId_MtrunA17Chr1g0213271 or NoduleIId_MtrunA17Chr4g0011301

56. ribulose-phosphate 3-epimerase (NoduleIId_RIBULP3EPIM-RXN_H)
   NoduleIId_RIBULOSE-5P ⇌ NoduleIId_XYLULOSE-5-PHOSPHATE  (H)
   Genes: NoduleIId_MtrunA17Chr7g0225861 or NoduleIId_MtrunA17Chr3g0095051 or NoduleIId_MtrunA17Chr4g0060951

57. phosphoribulokinase (NoduleIId_PHOSPHORIBULOKINASE-RXN_H)
   NoduleIId_ATP + NoduleIId_RIBULOSE-5P → NoduleIId_PROTON + NoduleIId_ADP + NoduleIId_D-RIBULOSE-15-P2  (H)
   Genes: NoduleIId_MtrunA17Chr5g0409821

58. phosphoglycerate kinase (NoduleIId_PHOSGLYPHOS-RXN_H)
   NoduleIId_G3P + NoduleIId_ATP ⇌ NoduleIId_ADP + NoduleIId_DPG  (H)
   Genes: NoduleIId_MtrunA17Chr6g0457691 or NoduleIId_MtrunA17Chr2g0310621 or NoduleIId_MtrunA17Chr2g0310611 or NoduleIId_MtrunA17Chr2g0310601

59. glyceraldehyde-3-phosphate dehydrogenase (NADP+) (phosphorylating) (NoduleIId_1.2.1.13-RXN_H)
   NoduleIId_PROTON + NoduleIId_NADPH + NoduleIId_DPG → NoduleIId_Pi + NoduleIId_GAP + NoduleIId_NADP  (H)
   Genes: NoduleIId_MtrunA17Chr8g0357071 or NoduleIId_MtrunA17Chr8g0360951 or NoduleIId_MtrunA17Chr8g0360961 or NoduleIId_MtrunA17Chr3g0122971 or NoduleIId_MtrunA17Chr4g0057861 or NoduleIId_MtrunA17Chr2g0310421 or NoduleIId_MtrunA17Chr4g0074171 or NoduleIId_MtrunA17Chr1g0149961 or NoduleIId_MtrunA17Chr3g0144151 or NoduleIId_MtrunA17Chr6g0458861 or NoduleIId_MtrunA17Chr7g0252641

60. ribulose-bisphosphate carboxylase (NoduleIId_RIBULOSE-BISPHOSPHATE-CARBOXYLASE-RXN_H)
   NoduleIId_WATER + NoduleIId_CARBON-DIOXIDE + NoduleIId_D-RIBULOSE-15-P2 → 2 NoduleIId_PROTON + 2 NoduleIId_G3P  (H)
   Genes: NoduleIId_MtrunA17Chr7g0215381 or NoduleIId_MtrunA17Chr7g0215421 or NoduleIId_MtrunA17Chr7g0215431 or NoduleIId_MtrunA17Chr4g0072241 or NoduleIId_MtrunA17Chr6g0457461 or NoduleIId_MtrunA17Chr7g0276021 or NoduleIId_MtrunA17Chr7g0246961 or NoduleIId_MtrunA17Chr4g0016361 or NoduleIId_MtrunA17Chr6g0457471 or NoduleIId_MtrunA17Chr6g0470731 or NoduleIId_MtrunA17Chr5R0187960 or NoduleIId_MtrunA17Chr1g0213131 or NoduleIId_MtrunA17Chr1g0213141